One subsystem of Gut microbiome atlas model msp_0334, a genome-scale metabolic model of Erysipelotrichaceae bacterium 5 2 54FAA / [Eubacterium] sp. 3 1 31 (metagenomic species pangenome msp_0334): 15 reactions.
The model file names no subsystems; reactions are grouped by the subsystem or pathway that their identifiers have in BiGG, VMH, KEGG or MetaCyc, so a group may be only a fragment of its pathway.

reaction | equation | compartment | EC | gene rule | PMID
2-Hydroxybutane-1,2,4-tricarboxylate 2-oxoglutarate-lyase | H2O + Acetyl-CoA + 2-Oxoglutarate -> CoA + H+ + Homocitrate | cytosol | 2.3.3.14, 4.1.3.21 | - | -
L-2-Aminoadipate:2-oxoglutarate aminotransferase | 2-Oxoglutarate + L-2-Aminoadipate <-> L-Glutamate + 2-Oxoadipate | cytosol | 2.6.1.39 | - | -
Acetyl-L,L-diaminopimelate aminotransferase | 2-Oxoglutarate + N-acetyl-LL-2,6-diaminopimelate <-> L-Glutamate + L-2-Acetamido-6-oxopimelate | cytosol | 2.6.1.- | - | -
N-Succinyl-L-2,6-diaminoheptanedioate:2-ocoglytarate | 2-Oxoglutarate + N-Succinyl-L-2,6-diaminopimelate <-> L-Glutamate + N-Succinyl-L-2-amino-6-oxopimelate | cytosol | 2.6.1.17 | - | -
Acetyl-CoA:L-2,3,4,5-tetrahydrodipicolinate N2-acetyltransferase | H2O + Acetyl-CoA + tetrahydrodipicolinate <-> CoA + L-2-Acetamido-6-oxopimelate | cytosol | 2.3.1.89 | - | -
N6-Acetyl-LL-2,6-diaminoheptanedioate amidohydrolase | H2O + N-acetyl-LL-2,6-diaminopimelate -> Acetate + LL-2,6-Diaminopimelate | cytosol | 3.5.1.47 | - | -
N-Succinyl-LL-2,6-diaminoheptanedioate amidohydrolase | H2O + N-Succinyl-L-2,6-diaminopimelate <-> Succinate + LL-2,6-Diaminopimelate | cytosol | 3.5.1.18 | - | -
LL-2,6-Diaminoheptanedioate 2-epimerase | LL-2,6-Diaminopimelate <-> meso-2,6-Diaminopimelate | cytosol | 5.1.1.7 | - | -
meso-2,6-Diaminoheptanedioate carboxy-lyase | H+ + meso-2,6-Diaminopimelate -> CO2 + L-Lysine | cytosol | 4.1.1.20 | - | -
meso-2,6-diaminoheptanedioate:NADP+ oxidoreductase (deaminating) | H2O + NADP + meso-2,6-Diaminopimelate <-> NADPH + NH3 + H+ + L-2-Amino-6-oxopimelate | cytosol | 1.4.1.16 | - | -
UDP-N-acetylmuramoyl-L-alanyl-D-glutamate:meso-2,6- | ATP + meso-2,6-Diaminopimelate + UDP-N-acetylmuramoyl-L-alanyl-D-glutamate -> ADP + Phosphate + H+ + UDP-N-acetylmuramoyl-L-alanyl-D-gamma-glutamyl-meso-2-6-diaminopimelate | cytosol | 6.3.2.13 | - | -
UDP-N-acetylmuramoyl-L-alanyl-D-glutamyl-meso-2,6- | ATP + Ala-Ala + UDP-N-acetylmuramoyl-L-alanyl-D-gamma-glutamyl-meso-2-6-diaminopimelate -> ADP + Phosphate + H+ + UDP-N-acetylmuramoyl-L-alanyl-D-glutamyl-6-carboxy-L-lysyl-D-alanyl- D-alanine | cytosol | 6.3.2.10, 6.3.2.15 | - | -
LL-2,6-diaminoheptanedioate:2-oxoglutarate aminotransferase | 2-Oxoglutarate + LL-2,6-Diaminopimelate -> H2O + L-Glutamate + H+ + tetrahydrodipicolinate | cytosol | 2.6.1.83 | - | -
2,3,4,5-Tetrahydrodipicolinate:NAD+ oxidoreductase | NAD + tetrahydrodipicolinate <-> NADH + H+ + Dihydrodipicolinate | cytosol | 1.3.1.26 | - | -
2,3,4,5-Tetrahydrodipicolinate:NADP+ oxidoreductase | NADP + tetrahydrodipicolinate <-> NADPH + H+ + Dihydrodipicolinate | cytosol | 1.3.1.26 | - | -

Subsystem: Lysine biosynthesis